One subsystem of Model Exported from COBRA Toolbox (emilpaulitz/PCM), a genome-scale metabolic model of an organism or community that the file does not name: 5926 reactions and 125 genes (part 224 of 225).

5883. photosystem II, EC 1.10.3.9
   2 H2O, water [chloroplast] + 4 H+, proton [chloroplast] + 4 Photon [chloroplast] + 2 Plastoquinone-9 [chloroplast] + 0.00847227 prot_G00024 [chloroplast] + 0.00585607 prot_G00137 [chloroplast] + 0.00852701 prot_G00232 [chloroplast] + 0.0043989 prot_G00284 [chloroplast] + 0.00411388 prot_G00503 [chloroplast] + 0.00354605 prot_G00579 [chloroplast] + 0.00334461 prot_G00816 [chloroplast] + 0.00721216 prot_G01079 [chloroplast] + 0.0106338 prot_G01365 [chloroplast] + 0.0266649 prot_G01619 [chloroplast] + 0.0170967 prot_G01673 [chloroplast] + 0.0033811 prot_G01740 [chloroplast] + 0.0118793 prot_G01761 [chloroplast] + 0.0144323 prot_P56761 [chloroplast] + 0.00342562 prot_P56779 [chloroplast] + 0.00150243 prot_P56781 [chloroplast] + 0.0025454 prot_P56782 [chloroplast] + 0.00239724 prot_P56790 [chloroplast] + 0.00163125 prot_P60129 [chloroplast] + 0.00139477 prot_P61839 [chloroplast] + 0.00161446 prot_P62095 [chloroplast] + 0.00152104 prot_P62100 [chloroplast] + 0.00138054 prot_P62109 [chloroplast] + 0.00172321 prot_P62113 [chloroplast] -> O2, oxygen [chloroplast] + 4 H+, proton [thylakoidLumen] + 2 Plastoquinol-9 [chloroplast]
   Genes: ATTanz_1_CG10500 and ATTanz_1_CG11160 and ATTanz_1_CG11250 and ATTanz_1_CG12230 and ATTanz_1_1G15490 and ATTanz_1_1G42390 and ATTanz_1_1G59910 and ATTanz_1_1G70640 and ATTanz_1_2G14190 and ATTanz_1_2G29960 and ATTanz_1_3G30260 and ATTanz_1_4G28350 and ATTanz_1_5G66040 and AtCg00070 and AtCg00080 and AtCg00220 and AtCg00270 and AtCg00300 and AtCg00550 and AtCg00560 and AtCg00570 and AtCg00580 and AtCg00690 and AtCg00700
   KEGG R09503; MetaNetX MNXR112923

5884. photosystem II, EC 1.10.3.9
   2 H2O, water [chloroplast] + 4 H+, proton [chloroplast] + 4 Photon [chloroplast] + 2 Plastoquinone-9 [chloroplast] + 0.00847227 prot_G00024 [chloroplast] + 0.00585607 prot_G00137 [chloroplast] + 0.00852701 prot_G00232 [chloroplast] + 0.0043989 prot_G00284 [chloroplast] + 0.00411388 prot_G00503 [chloroplast] + 0.00354605 prot_G00579 [chloroplast] + 0.00334461 prot_G00816 [chloroplast] + 0.00721216 prot_G01079 [chloroplast] + 0.0106338 prot_G01365 [chloroplast] + 0.0266649 prot_G01619 [chloroplast] + 0.0170967 prot_G01639 [chloroplast] + 0.0118793 prot_G01726 [chloroplast] + 0.0033811 prot_G01765 [chloroplast] + 0.0144323 prot_P56761 [chloroplast] + 0.00342562 prot_P56779 [chloroplast] + 0.00150243 prot_P56781 [chloroplast] + 0.0025454 prot_P56782 [chloroplast] + 0.00239724 prot_P56790 [chloroplast] + 0.00163125 prot_P60129 [chloroplast] + 0.00139477 prot_P61839 [chloroplast] + 0.00161446 prot_P62095 [chloroplast] + 0.00152104 prot_P62100 [chloroplast] + 0.00138054 prot_P62109 [chloroplast] + 0.00172321 prot_P62113 [chloroplast] -> O2, oxygen [chloroplast] + 4 H+, proton [thylakoidLumen] + 2 Plastoquinol-9 [chloroplast]
   Genes: ATTanz_1_CG10040 and ATTanz_1_CG10500 and ATTanz_1_CG10930 and ATTanz_1_CG11360 and ATTanz_1_1G15490 and ATTanz_1_1G42390 and ATTanz_1_1G59910 and ATTanz_1_1G70640 and ATTanz_1_2G14190 and ATTanz_1_2G29960 and ATTanz_1_3G30260 and ATTanz_1_4G28350 and ATTanz_1_5G66040 and AtCg00070 and AtCg00080 and AtCg00220 and AtCg00270 and AtCg00300 and AtCg00550 and AtCg00560 and AtCg00570 and AtCg00580 and AtCg00690 and AtCg00700
   KEGG R09503; MetaNetX MNXR112923

5885. photosystem II, EC 1.10.3.9
   2 H2O, water [chloroplast] + 4 H+, proton [chloroplast] + 4 Photon [chloroplast] + 2 Plastoquinone-9 [chloroplast] + 0.00847227 prot_G00024 [chloroplast] + 0.00585607 prot_G00137 [chloroplast] + 0.00852701 prot_G00232 [chloroplast] + 0.0043989 prot_G00284 [chloroplast] + 0.00411388 prot_G00503 [chloroplast] + 0.00354605 prot_G00579 [chloroplast] + 0.00334461 prot_G00816 [chloroplast] + 0.00721216 prot_G01079 [chloroplast] + 0.0106338 prot_G01365 [chloroplast] + 0.0033811 prot_G01568 [chloroplast] + 0.0106965 prot_G01588 [chloroplast] + 0.0170967 prot_G01639 [chloroplast] + 0.0266649 prot_G01696 [chloroplast] + 0.0144323 prot_P56761 [chloroplast] + 0.00342562 prot_P56779 [chloroplast] + 0.00150243 prot_P56781 [chloroplast] + 0.0025454 prot_P56782 [chloroplast] + 0.00239724 prot_P56790 [chloroplast] + 0.00163125 prot_P60129 [chloroplast] + 0.00139477 prot_P61839 [chloroplast] + 0.00161446 prot_P62095 [chloroplast] + 0.00152104 prot_P62100 [chloroplast] + 0.00138054 prot_P62109 [chloroplast] + 0.00172321 prot_P62113 [chloroplast] -> O2, oxygen [chloroplast] + 4 H+, proton [thylakoidLumen] + 2 Plastoquinol-9 [chloroplast]
   Genes: ATTanz_1_CG10360 and ATTanz_1_CG10590 and ATTanz_1_CG10930 and ATTanz_1_CG10940 and ATTanz_1_1G15490 and ATTanz_1_1G42390 and ATTanz_1_1G59910 and ATTanz_1_1G70640 and ATTanz_1_2G14190 and ATTanz_1_2G29960 and ATTanz_1_3G30260 and ATTanz_1_4G28350 and ATTanz_1_5G66040 and AtCg00070 and AtCg00080 and AtCg00220 and AtCg00270 and AtCg00300 and AtCg00550 and AtCg00560 and AtCg00570 and AtCg00580 and AtCg00690 and AtCg00700
   KEGG R09503; MetaNetX MNXR112923

5886. photosystem II, EC 1.10.3.9
   2 H2O, water [chloroplast] + 4 H+, proton [chloroplast] + 4 Photon [chloroplast] + 2 Plastoquinone-9 [chloroplast] + 0.00847227 prot_G00024 [chloroplast] + 0.00585607 prot_G00137 [chloroplast] + 0.00852701 prot_G00232 [chloroplast] + 0.0043989 prot_G00284 [chloroplast] + 0.00411388 prot_G00503 [chloroplast] + 0.00354605 prot_G00579 [chloroplast] + 0.00334461 prot_G00816 [chloroplast] + 0.00721216 prot_G01079 [chloroplast] + 0.0106338 prot_G01365 [chloroplast] + 0.0033811 prot_G01568 [chloroplast] + 0.0118793 prot_G01589 [chloroplast] + 0.0170967 prot_G01717 [chloroplast] + 0.014829 prot_G01779 [chloroplast] + 0.0144323 prot_P56761 [chloroplast] + 0.00342562 prot_P56779 [chloroplast] + 0.00150243 prot_P56781 [chloroplast] + 0.0025454 prot_P56782 [chloroplast] + 0.00239724 prot_P56790 [chloroplast] + 0.00163125 prot_P60129 [chloroplast] + 0.00139477 prot_P61839 [chloroplast] + 0.00161446 prot_P62095 [chloroplast] + 0.00152104 prot_P62100 [chloroplast] + 0.00138054 prot_P62109 [chloroplast] + 0.00172321 prot_P62113 [chloroplast] -> O2, oxygen [chloroplast] + 4 H+, proton [thylakoidLumen] + 2 Plastoquinol-9 [chloroplast]
   Genes: ATTanz_1_CG10300 and ATTanz_1_CG10430 and ATTanz_1_CG10940 and ATTanz_1_CG11150 and ATTanz_1_1G15490 and ATTanz_1_1G42390 and ATTanz_1_1G59910 and ATTanz_1_1G70640 and ATTanz_1_2G14190 and ATTanz_1_2G29960 and ATTanz_1_3G30260 and ATTanz_1_4G28350 and ATTanz_1_5G66040 and AtCg00070 and AtCg00080 and AtCg00220 and AtCg00270 and AtCg00300 and AtCg00550 and AtCg00560 and AtCg00570 and AtCg00580 and AtCg00690 and AtCg00700
   KEGG R09503; MetaNetX MNXR112923

5887. photosystem II, EC 1.10.3.9
   2 H2O, water [chloroplast] + 4 H+, proton [chloroplast] + 4 Photon [chloroplast] + 2 Plastoquinone-9 [chloroplast] + 0.00847227 prot_G00024 [chloroplast] + 0.00585607 prot_G00137 [chloroplast] + 0.00852701 prot_G00232 [chloroplast] + 0.0043989 prot_G00284 [chloroplast] + 0.00411388 prot_G00503 [chloroplast] + 0.00354605 prot_G00579 [chloroplast] + 0.00334461 prot_G00816 [chloroplast] + 0.00721216 prot_G01079 [chloroplast] + 0.0106338 prot_G01365 [chloroplast] + 0.0118793 prot_G01589 [chloroplast] + 0.0170967 prot_G01639 [chloroplast] + 0.0033811 prot_G01740 [chloroplast] + 0.014829 prot_G01779 [chloroplast] + 0.0144323 prot_P56761 [chloroplast] + 0.00342562 prot_P56779 [chloroplast] + 0.00150243 prot_P56781 [chloroplast] + 0.0025454 prot_P56782 [chloroplast] + 0.00239724 prot_P56790 [chloroplast] + 0.00163125 prot_P60129 [chloroplast] + 0.00139477 prot_P61839 [chloroplast] + 0.00161446 prot_P62095 [chloroplast] + 0.00152104 prot_P62100 [chloroplast] + 0.00138054 prot_P62109 [chloroplast] + 0.00172321 prot_P62113 [chloroplast] -> O2, oxygen [chloroplast] + 4 H+, proton [thylakoidLumen] + 2 Plastoquinol-9 [chloroplast]
   Genes: ATTanz_1_CG10300 and ATTanz_1_CG10430 and ATTanz_1_CG10930 and ATTanz_1_CG11160 and ATTanz_1_1G15490 and ATTanz_1_1G42390 and ATTanz_1_1G59910 and ATTanz_1_1G70640 and ATTanz_1_2G14190 and ATTanz_1_2G29960 and ATTanz_1_3G30260 and ATTanz_1_4G28350 and ATTanz_1_5G66040 and AtCg00070 and AtCg00080 and AtCg00220 and AtCg00270 and AtCg00300 and AtCg00550 and AtCg00560 and AtCg00570 and AtCg00580 and AtCg00690 and AtCg00700
   KEGG R09503; MetaNetX MNXR112923

5888. photosystem II, EC 1.10.3.9
   2 H2O, water [chloroplast] + 4 H+, proton [chloroplast] + 4 Photon [chloroplast] + 2 Plastoquinone-9 [chloroplast] + 0.00847227 prot_G00024 [chloroplast] + 0.00585607 prot_G00137 [chloroplast] + 0.00852701 prot_G00232 [chloroplast] + 0.0043989 prot_G00284 [chloroplast] + 0.00411388 prot_G00503 [chloroplast] + 0.00354605 prot_G00579 [chloroplast] + 0.00334461 prot_G00816 [chloroplast] + 0.00721216 prot_G01079 [chloroplast] + 0.0106338 prot_G01365 [chloroplast] + 0.0162694 prot_G01576 [chloroplast] + 0.0118793 prot_G01589 [chloroplast] + 0.0033811 prot_G01765 [chloroplast] + 0.014829 prot_G01779 [chloroplast] + 0.0144323 prot_P56761 [chloroplast] + 0.00342562 prot_P56779 [chloroplast] + 0.00150243 prot_P56781 [chloroplast] + 0.0025454 prot_P56782 [chloroplast] + 0.00239724 prot_P56790 [chloroplast] + 0.00163125 prot_P60129 [chloroplast] + 0.00139477 prot_P61839 [chloroplast] + 0.00161446 prot_P62095 [chloroplast] + 0.00152104 prot_P62100 [chloroplast] + 0.00138054 prot_P62109 [chloroplast] + 0.00172321 prot_P62113 [chloroplast] -> O2, oxygen [chloroplast] + 4 H+, proton [thylakoidLumen] + 2 Plastoquinol-9 [chloroplast]
   Genes: ATTanz_1_CG10300 and ATTanz_1_CG10430 and ATTanz_1_CG10730 and ATTanz_1_CG11360 and ATTanz_1_1G15490 and ATTanz_1_1G42390 and ATTanz_1_1G59910 and ATTanz_1_1G70640 and ATTanz_1_2G14190 and ATTanz_1_2G29960 and ATTanz_1_3G30260 and ATTanz_1_4G28350 and ATTanz_1_5G66040 and AtCg00070 and AtCg00080 and AtCg00220 and AtCg00270 and AtCg00300 and AtCg00550 and AtCg00560 and AtCg00570 and AtCg00580 and AtCg00690 and AtCg00700
   KEGG R09503; MetaNetX MNXR112923

5889. photosystem II, EC 1.10.3.9
   2 H2O, water [chloroplast] + 4 H+, proton [chloroplast] + 4 Photon [chloroplast] + 2 Plastoquinone-9 [chloroplast] + 0.00847227 prot_G00024 [chloroplast] + 0.00585607 prot_G00137 [chloroplast] + 0.00852701 prot_G00232 [chloroplast] + 0.0043989 prot_G00284 [chloroplast] + 0.00411388 prot_G00503 [chloroplast] + 0.00354605 prot_G00579 [chloroplast] + 0.00334461 prot_G00816 [chloroplast] + 0.00721216 prot_G01079 [chloroplast] + 0.0106338 prot_G01365 [chloroplast] + 0.0033811 prot_G01568 [chloroplast] + 0.0266649 prot_G01698 [chloroplast] + 0.0118793 prot_G01706 [chloroplast] + 0.0170967 prot_G01717 [chloroplast] + 0.0144323 prot_P56761 [chloroplast] + 0.00342562 prot_P56779 [chloroplast] + 0.00150243 prot_P56781 [chloroplast] + 0.0025454 prot_P56782 [chloroplast] + 0.00239724 prot_P56790 [chloroplast] + 0.00163125 prot_P60129 [chloroplast] + 0.00139477 prot_P61839 [chloroplast] + 0.00161446 prot_P62095 [chloroplast] + 0.00152104 prot_P62100 [chloroplast] + 0.00138054 prot_P62109 [chloroplast] + 0.00172321 prot_P62113 [chloroplast] -> O2, oxygen [chloroplast] + 4 H+, proton [thylakoidLumen] + 2 Plastoquinol-9 [chloroplast]
   Genes: ATTanz_1_CG10190 and ATTanz_1_CG10540 and ATTanz_1_CG10940 and ATTanz_1_CG11150 and ATTanz_1_1G15490 and ATTanz_1_1G42390 and ATTanz_1_1G59910 and ATTanz_1_1G70640 and ATTanz_1_2G14190 and ATTanz_1_2G29960 and ATTanz_1_3G30260 and ATTanz_1_4G28350 and ATTanz_1_5G66040 and AtCg00070 and AtCg00080 and AtCg00220 and AtCg00270 and AtCg00300 and AtCg00550 and AtCg00560 and AtCg00570 and AtCg00580 and AtCg00690 and AtCg00700
   KEGG R09503; MetaNetX MNXR112923

5890. photosystem II, EC 1.10.3.9
   2 H2O, water [chloroplast] + 4 H+, proton [chloroplast] + 4 Photon [chloroplast] + 2 Plastoquinone-9 [chloroplast] + 0.00847227 prot_G00024 [chloroplast] + 0.00585607 prot_G00137 [chloroplast] + 0.00852701 prot_G00232 [chloroplast] + 0.0043989 prot_G00284 [chloroplast] + 0.00411388 prot_G00503 [chloroplast] + 0.00354605 prot_G00579 [chloroplast] + 0.00334461 prot_G00816 [chloroplast] + 0.00721216 prot_G01079 [chloroplast] + 0.0106338 prot_G01365 [chloroplast] + 0.0170967 prot_G01639 [chloroplast] + 0.0266649 prot_G01698 [chloroplast] + 0.0118793 prot_G01706 [chloroplast] + 0.0033811 prot_G01740 [chloroplast] + 0.0144323 prot_P56761 [chloroplast] + 0.00342562 prot_P56779 [chloroplast] + 0.00150243 prot_P56781 [chloroplast] + 0.0025454 prot_P56782 [chloroplast] + 0.00239724 prot_P56790 [chloroplast] + 0.00163125 prot_P60129 [chloroplast] + 0.00139477 prot_P61839 [chloroplast] + 0.00161446 prot_P62095 [chloroplast] + 0.00152104 prot_P62100 [chloroplast] + 0.00138054 prot_P62109 [chloroplast] + 0.00172321 prot_P62113 [chloroplast] -> O2, oxygen [chloroplast] + 4 H+, proton [thylakoidLumen] + 2 Plastoquinol-9 [chloroplast]
   Genes: ATTanz_1_CG10190 and ATTanz_1_CG10540 and ATTanz_1_CG10930 and ATTanz_1_CG11160 and ATTanz_1_1G15490 and ATTanz_1_1G42390 and ATTanz_1_1G59910 and ATTanz_1_1G70640 and ATTanz_1_2G14190 and ATTanz_1_2G29960 and ATTanz_1_3G30260 and ATTanz_1_4G28350 and ATTanz_1_5G66040 and AtCg00070 and AtCg00080 and AtCg00220 and AtCg00270 and AtCg00300 and AtCg00550 and AtCg00560 and AtCg00570 and AtCg00580 and AtCg00690 and AtCg00700
   KEGG R09503; MetaNetX MNXR112923

5891. photosystem II, EC 1.10.3.9
   2 H2O, water [chloroplast] + 4 H+, proton [chloroplast] + 4 Photon [chloroplast] + 2 Plastoquinone-9 [chloroplast] + 0.00847227 prot_G00024 [chloroplast] + 0.00585607 prot_G00137 [chloroplast] + 0.00852701 prot_G00232 [chloroplast] + 0.0043989 prot_G00284 [chloroplast] + 0.00411388 prot_G00503 [chloroplast] + 0.00354605 prot_G00579 [chloroplast] + 0.00334461 prot_G00816 [chloroplast] + 0.00721216 prot_G01079 [chloroplast] + 0.0106338 prot_G01365 [chloroplast] + 0.0162694 prot_G01576 [chloroplast] + 0.0266649 prot_G01698 [chloroplast] + 0.0118793 prot_G01706 [chloroplast] + 0.0033811 prot_G01765 [chloroplast] + 0.0144323 prot_P56761 [chloroplast] + 0.00342562 prot_P56779 [chloroplast] + 0.00150243 prot_P56781 [chloroplast] + 0.0025454 prot_P56782 [chloroplast] + 0.00239724 prot_P56790 [chloroplast] + 0.00163125 prot_P60129 [chloroplast] + 0.00139477 prot_P61839 [chloroplast] + 0.00161446 prot_P62095 [chloroplast] + 0.00152104 prot_P62100 [chloroplast] + 0.00138054 prot_P62109 [chloroplast] + 0.00172321 prot_P62113 [chloroplast] -> O2, oxygen [chloroplast] + 4 H+, proton [thylakoidLumen] + 2 Plastoquinol-9 [chloroplast]
   Genes: ATTanz_1_CG10190 and ATTanz_1_CG10540 and ATTanz_1_CG10730 and ATTanz_1_CG11360 and ATTanz_1_1G15490 and ATTanz_1_1G42390 and ATTanz_1_1G59910 and ATTanz_1_1G70640 and ATTanz_1_2G14190 and ATTanz_1_2G29960 and ATTanz_1_3G30260 and ATTanz_1_4G28350 and ATTanz_1_5G66040 and AtCg00070 and AtCg00080 and AtCg00220 and AtCg00270 and AtCg00300 and AtCg00550 and AtCg00560 and AtCg00570 and AtCg00580 and AtCg00690 and AtCg00700
   KEGG R09503; MetaNetX MNXR112923

5892. photosystem II, EC 1.10.3.9
   2 H2O, water [chloroplast] + 4 H+, proton [chloroplast] + 4 Photon [chloroplast] + 2 Plastoquinone-9 [chloroplast] + 0.00847227 prot_G00024 [chloroplast] + 0.00585607 prot_G00137 [chloroplast] + 0.00852701 prot_G00232 [chloroplast] + 0.0043989 prot_G00284 [chloroplast] + 0.00411388 prot_G00503 [chloroplast] + 0.00354605 prot_G00579 [chloroplast] + 0.00334461 prot_G00816 [chloroplast] + 0.00721216 prot_G01079 [chloroplast] + 0.0106338 prot_G01365 [chloroplast] + 0.0033811 prot_G01636 [chloroplast] + 0.0266649 prot_G01696 [chloroplast] + 0.0170967 prot_G01717 [chloroplast] + 0.0118793 prot_G01726 [chloroplast] + 0.0144323 prot_P56761 [chloroplast] + 0.00342562 prot_P56779 [chloroplast] + 0.00150243 prot_P56781 [chloroplast] + 0.0025454 prot_P56782 [chloroplast] + 0.00239724 prot_P56790 [chloroplast] + 0.00163125 prot_P60129 [chloroplast] + 0.00139477 prot_P61839 [chloroplast] + 0.00161446 prot_P62095 [chloroplast] + 0.00152104 prot_P62100 [chloroplast] + 0.00138054 prot_P62109 [chloroplast] + 0.00172321 prot_P62113 [chloroplast] -> O2, oxygen [chloroplast] + 4 H+, proton [thylakoidLumen] + 2 Plastoquinol-9 [chloroplast]
   Genes: ATTanz_1_CG10040 and ATTanz_1_CG10590 and ATTanz_1_CG11040 and ATTanz_1_CG11150 and ATTanz_1_1G15490 and ATTanz_1_1G42390 and ATTanz_1_1G59910 and ATTanz_1_1G70640 and ATTanz_1_2G14190 and ATTanz_1_2G29960 and ATTanz_1_3G30260 and ATTanz_1_4G28350 and ATTanz_1_5G66040 and AtCg00070 and AtCg00080 and AtCg00220 and AtCg00270 and AtCg00300 and AtCg00550 and AtCg00560 and AtCg00570 and AtCg00580 and AtCg00690 and AtCg00700
   KEGG R09503; MetaNetX MNXR112923

5893. photosystem II, EC 1.10.3.9
   2 H2O, water [chloroplast] + 4 H+, proton [chloroplast] + 4 Photon [chloroplast] + 2 Plastoquinone-9 [chloroplast] + 0.00847227 prot_G00024 [chloroplast] + 0.00585607 prot_G00137 [chloroplast] + 0.00852701 prot_G00232 [chloroplast] + 0.0043989 prot_G00284 [chloroplast] + 0.00411388 prot_G00503 [chloroplast] + 0.00354605 prot_G00579 [chloroplast] + 0.00334461 prot_G00816 [chloroplast] + 0.00721216 prot_G01079 [chloroplast] + 0.0106338 prot_G01365 [chloroplast] + 0.0170967 prot_G01601 [chloroplast] + 0.0266649 prot_G01696 [chloroplast] + 0.0118793 prot_G01726 [chloroplast] + 0.0033811 prot_G01740 [chloroplast] + 0.0144323 prot_P56761 [chloroplast] + 0.00342562 prot_P56779 [chloroplast] + 0.00150243 prot_P56781 [chloroplast] + 0.0025454 prot_P56782 [chloroplast] + 0.00239724 prot_P56790 [chloroplast] + 0.00163125 prot_P60129 [chloroplast] + 0.00139477 prot_P61839 [chloroplast] + 0.00161446 prot_P62095 [chloroplast] + 0.00152104 prot_P62100 [chloroplast] + 0.00138054 prot_P62109 [chloroplast] + 0.00172321 prot_P62113 [chloroplast] -> O2, oxygen [chloroplast] + 4 H+, proton [thylakoidLumen] + 2 Plastoquinol-9 [chloroplast]
   Genes: ATTanz_1_CG10040 and ATTanz_1_CG10590 and ATTanz_1_CG11030 and ATTanz_1_CG11160 and ATTanz_1_1G15490 and ATTanz_1_1G42390 and ATTanz_1_1G59910 and ATTanz_1_1G70640 and ATTanz_1_2G14190 and ATTanz_1_2G29960 and ATTanz_1_3G30260 and ATTanz_1_4G28350 and ATTanz_1_5G66040 and AtCg00070 and AtCg00080 and AtCg00220 and AtCg00270 and AtCg00300 and AtCg00550 and AtCg00560 and AtCg00570 and AtCg00580 and AtCg00690 and AtCg00700
   KEGG R09503; MetaNetX MNXR112923

5894. photosystem II, EC 1.10.3.9
   2 H2O, water [chloroplast] + 4 H+, proton [chloroplast] + 4 Photon [chloroplast] + 2 Plastoquinone-9 [chloroplast] + 0.00847227 prot_G00024 [chloroplast] + 0.00585607 prot_G00137 [chloroplast] + 0.00852701 prot_G00232 [chloroplast] + 0.0043989 prot_G00284 [chloroplast] + 0.00411388 prot_G00503 [chloroplast] + 0.00354605 prot_G00579 [chloroplast] + 0.00334461 prot_G00816 [chloroplast] + 0.00721216 prot_G01079 [chloroplast] + 0.0106338 prot_G01365 [chloroplast] + 0.0266649 prot_G01619 [chloroplast] + 0.0033811 prot_G01664 [chloroplast] + 0.0170967 prot_G01717 [chloroplast] + 0.0118793 prot_G01761 [chloroplast] + 0.0144323 prot_P56761 [chloroplast] + 0.00342562 prot_P56779 [chloroplast] + 0.00150243 prot_P56781 [chloroplast] + 0.0025454 prot_P56782 [chloroplast] + 0.00239724 prot_P56790 [chloroplast] + 0.00163125 prot_P60129 [chloroplast] + 0.00139477 prot_P61839 [chloroplast] + 0.00161446 prot_P62095 [chloroplast] + 0.00152104 prot_P62100 [chloroplast] + 0.00138054 prot_P62109 [chloroplast] + 0.00172321 prot_P62113 [chloroplast] -> O2, oxygen [chloroplast] + 4 H+, proton [thylakoidLumen] + 2 Plastoquinol-9 [chloroplast]
   Genes: ATTanz_1_CG10500 and ATTanz_1_CG11150 and ATTanz_1_CG11260 and ATTanz_1_CG12230 and ATTanz_1_1G15490 and ATTanz_1_1G42390 and ATTanz_1_1G59910 and ATTanz_1_1G70640 and ATTanz_1_2G14190 and ATTanz_1_2G29960 and ATTanz_1_3G30260 and ATTanz_1_4G28350 and ATTanz_1_5G66040 and AtCg00070 and AtCg00080 and AtCg00220 and AtCg00270 and AtCg00300 and AtCg00550 and AtCg00560 and AtCg00570 and AtCg00580 and AtCg00690 and AtCg00700
   KEGG R09503; MetaNetX MNXR112923

5895. photosystem II, EC 1.10.3.9
   2 H2O, water [chloroplast] + 4 H+, proton [chloroplast] + 4 Photon [chloroplast] + 2 Plastoquinone-9 [chloroplast] + 0.00847227 prot_G00024 [chloroplast] + 0.00585607 prot_G00137 [chloroplast] + 0.00852701 prot_G00232 [chloroplast] + 0.0043989 prot_G00284 [chloroplast] + 0.00411388 prot_G00503 [chloroplast] + 0.00354605 prot_G00579 [chloroplast] + 0.00334461 prot_G00816 [chloroplast] + 0.00721216 prot_G01079 [chloroplast] + 0.0106338 prot_G01365 [chloroplast] + 0.0033811 prot_G01568 [chloroplast] + 0.0170967 prot_G01673 [chloroplast] + 0.0266649 prot_G01696 [chloroplast] + 0.0118793 prot_G01726 [chloroplast] + 0.0144323 prot_P56761 [chloroplast] + 0.00342562 prot_P56779 [chloroplast] + 0.00150243 prot_P56781 [chloroplast] + 0.0025454 prot_P56782 [chloroplast] + 0.00239724 prot_P56790 [chloroplast] + 0.00163125 prot_P60129 [chloroplast] + 0.00139477 prot_P61839 [chloroplast] + 0.00161446 prot_P62095 [chloroplast] + 0.00152104 prot_P62100 [chloroplast] + 0.00138054 prot_P62109 [chloroplast] + 0.00172321 prot_P62113 [chloroplast] -> O2, oxygen [chloroplast] + 4 H+, proton [thylakoidLumen] + 2 Plastoquinol-9 [chloroplast]
   Genes: ATTanz_1_CG10040 and ATTanz_1_CG10590 and ATTanz_1_CG10940 and ATTanz_1_CG11250 and ATTanz_1_1G15490 and ATTanz_1_1G42390 and ATTanz_1_1G59910 and ATTanz_1_1G70640 and ATTanz_1_2G14190 and ATTanz_1_2G29960 and ATTanz_1_3G30260 and ATTanz_1_4G28350 and ATTanz_1_5G66040 and AtCg00070 and AtCg00080 and AtCg00220 and AtCg00270 and AtCg00300 and AtCg00550 and AtCg00560 and AtCg00570 and AtCg00580 and AtCg00690 and AtCg00700
   KEGG R09503; MetaNetX MNXR112923

5896. photosystem II, EC 1.10.3.9
   2 H2O, water [chloroplast] + 4 H+, proton [chloroplast] + 4 Photon [chloroplast] + 2 Plastoquinone-9 [chloroplast] + 0.00847227 prot_G00024 [chloroplast] + 0.00585607 prot_G00137 [chloroplast] + 0.00852701 prot_G00232 [chloroplast] + 0.0043989 prot_G00284 [chloroplast] + 0.00411388 prot_G00503 [chloroplast] + 0.00354605 prot_G00579 [chloroplast] + 0.00334461 prot_G00816 [chloroplast] + 0.00721216 prot_G01079 [chloroplast] + 0.0106338 prot_G01365 [chloroplast] + 0.0170967 prot_G01639 [chloroplast] + 0.0033811 prot_G01664 [chloroplast] + 0.0266649 prot_G01696 [chloroplast] + 0.0118793 prot_G01726 [chloroplast] + 0.0144323 prot_P56761 [chloroplast] + 0.00342562 prot_P56779 [chloroplast] + 0.00150243 prot_P56781 [chloroplast] + 0.0025454 prot_P56782 [chloroplast] + 0.00239724 prot_P56790 [chloroplast] + 0.00163125 prot_P60129 [chloroplast] + 0.00139477 prot_P61839 [chloroplast] + 0.00161446 prot_P62095 [chloroplast] + 0.00152104 prot_P62100 [chloroplast] + 0.00138054 prot_P62109 [chloroplast] + 0.00172321 prot_P62113 [chloroplast] -> O2, oxygen [chloroplast] + 4 H+, proton [thylakoidLumen] + 2 Plastoquinol-9 [chloroplast]
   Genes: ATTanz_1_CG10040 and ATTanz_1_CG10590 and ATTanz_1_CG10930 and ATTanz_1_CG11260 and ATTanz_1_1G15490 and ATTanz_1_1G42390 and ATTanz_1_1G59910 and ATTanz_1_1G70640 and ATTanz_1_2G14190 and ATTanz_1_2G29960 and ATTanz_1_3G30260 and ATTanz_1_4G28350 and ATTanz_1_5G66040 and AtCg00070 and AtCg00080 and AtCg00220 and AtCg00270 and AtCg00300 and AtCg00550 and AtCg00560 and AtCg00570 and AtCg00580 and AtCg00690 and AtCg00700
   KEGG R09503; MetaNetX MNXR112923

5897. photosystem II, EC 1.10.3.9
   2 H2O, water [chloroplast] + 4 H+, proton [chloroplast] + 4 Photon [chloroplast] + 2 Plastoquinone-9 [chloroplast] + 0.00847227 prot_G00024 [chloroplast] + 0.00585607 prot_G00137 [chloroplast] + 0.00852701 prot_G00232 [chloroplast] + 0.0043989 prot_G00284 [chloroplast] + 0.00411388 prot_G00503 [chloroplast] + 0.00354605 prot_G00579 [chloroplast] + 0.00334461 prot_G00816 [chloroplast] + 0.00721216 prot_G01079 [chloroplast] + 0.0106338 prot_G01365 [chloroplast] + 0.0162694 prot_G01576 [chloroplast] + 0.0266649 prot_G01696 [chloroplast] + 0.0033811 prot_G01722 [chloroplast] + 0.0118793 prot_G01726 [chloroplast] + 0.0144323 prot_P56761 [chloroplast] + 0.00342562 prot_P56779 [chloroplast] + 0.00150243 prot_P56781 [chloroplast] + 0.0025454 prot_P56782 [chloroplast] + 0.00239724 prot_P56790 [chloroplast] + 0.00163125 prot_P60129 [chloroplast] + 0.00139477 prot_P61839 [chloroplast] + 0.00161446 prot_P62095 [chloroplast] + 0.00152104 prot_P62100 [chloroplast] + 0.00138054 prot_P62109 [chloroplast] + 0.00172321 prot_P62113 [chloroplast] -> O2, oxygen [chloroplast] + 4 H+, proton [thylakoidLumen] + 2 Plastoquinol-9 [chloroplast]
   Genes: ATTanz_1_CG10040 and ATTanz_1_CG10590 and ATTanz_1_CG10730 and ATTanz_1_CG11460 and ATTanz_1_1G15490 and ATTanz_1_1G42390 and ATTanz_1_1G59910 and ATTanz_1_1G70640 and ATTanz_1_2G14190 and ATTanz_1_2G29960 and ATTanz_1_3G30260 and ATTanz_1_4G28350 and ATTanz_1_5G66040 and AtCg00070 and AtCg00080 and AtCg00220 and AtCg00270 and AtCg00300 and AtCg00550 and AtCg00560 and AtCg00570 and AtCg00580 and AtCg00690 and AtCg00700
   KEGG R09503; MetaNetX MNXR112923

5898. photosystem II, EC 1.10.3.9
   2 H2O, water [chloroplast] + 4 H+, proton [chloroplast] + 4 Photon [chloroplast] + 2 Plastoquinone-9 [chloroplast] + 0.00847227 prot_G00024 [chloroplast] + 0.00585607 prot_G00137 [chloroplast] + 0.00852701 prot_G00232 [chloroplast] + 0.0043989 prot_G00284 [chloroplast] + 0.00411388 prot_G00503 [chloroplast] + 0.00354605 prot_G00579 [chloroplast] + 0.00334461 prot_G00816 [chloroplast] + 0.00721216 prot_G01079 [chloroplast] + 0.0106338 prot_G01365 [chloroplast] + 0.0033811 prot_G01568 [chloroplast] + 0.0118793 prot_G01589 [chloroplast] + 0.0170967 prot_G01601 [chloroplast] + 0.0266649 prot_G01698 [chloroplast] + 0.0144323 prot_P56761 [chloroplast] + 0.00342562 prot_P56779 [chloroplast] + 0.00150243 prot_P56781 [chloroplast] + 0.0025454 prot_P56782 [chloroplast] + 0.00239724 prot_P56790 [chloroplast] + 0.00163125 prot_P60129 [chloroplast] + 0.00139477 prot_P61839 [chloroplast] + 0.00161446 prot_P62095 [chloroplast] + 0.00152104 prot_P62100 [chloroplast] + 0.00138054 prot_P62109 [chloroplast] + 0.00172321 prot_P62113 [chloroplast] -> O2, oxygen [chloroplast] + 4 H+, proton [thylakoidLumen] + 2 Plastoquinol-9 [chloroplast]
   Genes: ATTanz_1_CG10300 and ATTanz_1_CG10540 and ATTanz_1_CG10940 and ATTanz_1_CG11030 and ATTanz_1_1G15490 and ATTanz_1_1G42390 and ATTanz_1_1G59910 and ATTanz_1_1G70640 and ATTanz_1_2G14190 and ATTanz_1_2G29960 and ATTanz_1_3G30260 and ATTanz_1_4G28350 and ATTanz_1_5G66040 and AtCg00070 and AtCg00080 and AtCg00220 and AtCg00270 and AtCg00300 and AtCg00550 and AtCg00560 and AtCg00570 and AtCg00580 and AtCg00690 and AtCg00700
   KEGG R09503; MetaNetX MNXR112923

5899. photosystem II, EC 1.10.3.9
   2 H2O, water [chloroplast] + 4 H+, proton [chloroplast] + 4 Photon [chloroplast] + 2 Plastoquinone-9 [chloroplast] + 0.00847227 prot_G00024 [chloroplast] + 0.00585607 prot_G00137 [chloroplast] + 0.00852701 prot_G00232 [chloroplast] + 0.0043989 prot_G00284 [chloroplast] + 0.00411388 prot_G00503 [chloroplast] + 0.00354605 prot_G00579 [chloroplast] + 0.00334461 prot_G00816 [chloroplast] + 0.00721216 prot_G01079 [chloroplast] + 0.0106338 prot_G01365 [chloroplast] + 0.0118793 prot_G01589 [chloroplast] + 0.0033811 prot_G01636 [chloroplast] + 0.0170967 prot_G01639 [chloroplast] + 0.0266649 prot_G01698 [chloroplast] + 0.0144323 prot_P56761 [chloroplast] + 0.00342562 prot_P56779 [chloroplast] + 0.00150243 prot_P56781 [chloroplast] + 0.0025454 prot_P56782 [chloroplast] + 0.00239724 prot_P56790 [chloroplast] + 0.00163125 prot_P60129 [chloroplast] + 0.00139477 prot_P61839 [chloroplast] + 0.00161446 prot_P62095 [chloroplast] + 0.00152104 prot_P62100 [chloroplast] + 0.00138054 prot_P62109 [chloroplast] + 0.00172321 prot_P62113 [chloroplast] -> O2, oxygen [chloroplast] + 4 H+, proton [thylakoidLumen] + 2 Plastoquinol-9 [chloroplast]
   Genes: ATTanz_1_CG10300 and ATTanz_1_CG10540 and ATTanz_1_CG10930 and ATTanz_1_CG11040 and ATTanz_1_1G15490 and ATTanz_1_1G42390 and ATTanz_1_1G59910 and ATTanz_1_1G70640 and ATTanz_1_2G14190 and ATTanz_1_2G29960 and ATTanz_1_3G30260 and ATTanz_1_4G28350 and ATTanz_1_5G66040 and AtCg00070 and AtCg00080 and AtCg00220 and AtCg00270 and AtCg00300 and AtCg00550 and AtCg00560 and AtCg00570 and AtCg00580 and AtCg00690 and AtCg00700
   KEGG R09503; MetaNetX MNXR112923

5900. photosystem II, EC 1.10.3.9
   2 H2O, water [chloroplast] + 4 H+, proton [chloroplast] + 4 Photon [chloroplast] + 2 Plastoquinone-9 [chloroplast] + 0.00847227 prot_G00024 [chloroplast] + 0.00585607 prot_G00137 [chloroplast] + 0.00852701 prot_G00232 [chloroplast] + 0.0043989 prot_G00284 [chloroplast] + 0.00411388 prot_G00503 [chloroplast] + 0.00354605 prot_G00579 [chloroplast] + 0.00334461 prot_G00816 [chloroplast] + 0.00721216 prot_G01079 [chloroplast] + 0.0106338 prot_G01365 [chloroplast] + 0.0033811 prot_G01636 [chloroplast] + 0.0118793 prot_G01706 [chloroplast] + 0.0170967 prot_G01717 [chloroplast] + 0.014829 prot_G01779 [chloroplast] + 0.0144323 prot_P56761 [chloroplast] + 0.00342562 prot_P56779 [chloroplast] + 0.00150243 prot_P56781 [chloroplast] + 0.0025454 prot_P56782 [chloroplast] + 0.00239724 prot_P56790 [chloroplast] + 0.00163125 prot_P60129 [chloroplast] + 0.00139477 prot_P61839 [chloroplast] + 0.00161446 prot_P62095 [chloroplast] + 0.00152104 prot_P62100 [chloroplast] + 0.00138054 prot_P62109 [chloroplast] + 0.00172321 prot_P62113 [chloroplast] -> O2, oxygen [chloroplast] + 4 H+, proton [thylakoidLumen] + 2 Plastoquinol-9 [chloroplast]
   Genes: ATTanz_1_CG10190 and ATTanz_1_CG10430 and ATTanz_1_CG11040 and ATTanz_1_CG11150 and ATTanz_1_1G15490 and ATTanz_1_1G42390 and ATTanz_1_1G59910 and ATTanz_1_1G70640 and ATTanz_1_2G14190 and ATTanz_1_2G29960 and ATTanz_1_3G30260 and ATTanz_1_4G28350 and ATTanz_1_5G66040 and AtCg00070 and AtCg00080 and AtCg00220 and AtCg00270 and AtCg00300 and AtCg00550 and AtCg00560 and AtCg00570 and AtCg00580 and AtCg00690 and AtCg00700
   KEGG R09503; MetaNetX MNXR112923

5901. photosystem II, EC 1.10.3.9
   2 H2O, water [chloroplast] + 4 H+, proton [chloroplast] + 4 Photon [chloroplast] + 2 Plastoquinone-9 [chloroplast] + 0.00847227 prot_G00024 [chloroplast] + 0.00585607 prot_G00137 [chloroplast] + 0.00852701 prot_G00232 [chloroplast] + 0.0043989 prot_G00284 [chloroplast] + 0.00411388 prot_G00503 [chloroplast] + 0.00354605 prot_G00579 [chloroplast] + 0.00334461 prot_G00816 [chloroplast] + 0.00721216 prot_G01079 [chloroplast] + 0.0106338 prot_G01365 [chloroplast] + 0.0170967 prot_G01601 [chloroplast] + 0.0118793 prot_G01706 [chloroplast] + 0.0033811 prot_G01740 [chloroplast] + 0.014829 prot_G01779 [chloroplast] + 0.0144323 prot_P56761 [chloroplast] + 0.00342562 prot_P56779 [chloroplast] + 0.00150243 prot_P56781 [chloroplast] + 0.0025454 prot_P56782 [chloroplast] + 0.00239724 prot_P56790 [chloroplast] + 0.00163125 prot_P60129 [chloroplast] + 0.00139477 prot_P61839 [chloroplast] + 0.00161446 prot_P62095 [chloroplast] + 0.00152104 prot_P62100 [chloroplast] + 0.00138054 prot_P62109 [chloroplast] + 0.00172321 prot_P62113 [chloroplast] -> O2, oxygen [chloroplast] + 4 H+, proton [thylakoidLumen] + 2 Plastoquinol-9 [chloroplast]
   Genes: ATTanz_1_CG10190 and ATTanz_1_CG10430 and ATTanz_1_CG11030 and ATTanz_1_CG11160 and ATTanz_1_1G15490 and ATTanz_1_1G42390 and ATTanz_1_1G59910 and ATTanz_1_1G70640 and ATTanz_1_2G14190 and ATTanz_1_2G29960 and ATTanz_1_3G30260 and ATTanz_1_4G28350 and ATTanz_1_5G66040 and AtCg00070 and AtCg00080 and AtCg00220 and AtCg00270 and AtCg00300 and AtCg00550 and AtCg00560 and AtCg00570 and AtCg00580 and AtCg00690 and AtCg00700
   KEGG R09503; MetaNetX MNXR112923

5902. photosystem II, EC 1.10.3.9
   2 H2O, water [chloroplast] + 4 H+, proton [chloroplast] + 4 Photon [chloroplast] + 2 Plastoquinone-9 [chloroplast] + 0.00847227 prot_G00024 [chloroplast] + 0.00585607 prot_G00137 [chloroplast] + 0.00852701 prot_G00232 [chloroplast] + 0.0043989 prot_G00284 [chloroplast] + 0.00411388 prot_G00503 [chloroplast] + 0.00354605 prot_G00579 [chloroplast] + 0.00334461 prot_G00816 [chloroplast] + 0.00721216 prot_G01079 [chloroplast] + 0.0106338 prot_G01365 [chloroplast] + 0.0033811 prot_G01568 [chloroplast] + 0.0170967 prot_G01673 [chloroplast] + 0.0118793 prot_G01706 [chloroplast] + 0.014829 prot_G01779 [chloroplast] + 0.0144323 prot_P56761 [chloroplast] + 0.00342562 prot_P56779 [chloroplast] + 0.00150243 prot_P56781 [chloroplast] + 0.0025454 prot_P56782 [chloroplast] + 0.00239724 prot_P56790 [chloroplast] + 0.00163125 prot_P60129 [chloroplast] + 0.00139477 prot_P61839 [chloroplast] + 0.00161446 prot_P62095 [chloroplast] + 0.00152104 prot_P62100 [chloroplast] + 0.00138054 prot_P62109 [chloroplast] + 0.00172321 prot_P62113 [chloroplast] -> O2, oxygen [chloroplast] + 4 H+, proton [thylakoidLumen] + 2 Plastoquinol-9 [chloroplast]
   Genes: ATTanz_1_CG10190 and ATTanz_1_CG10430 and ATTanz_1_CG10940 and ATTanz_1_CG11250 and ATTanz_1_1G15490 and ATTanz_1_1G42390 and ATTanz_1_1G59910 and ATTanz_1_1G70640 and ATTanz_1_2G14190 and ATTanz_1_2G29960 and ATTanz_1_3G30260 and ATTanz_1_4G28350 and ATTanz_1_5G66040 and AtCg00070 and AtCg00080 and AtCg00220 and AtCg00270 and AtCg00300 and AtCg00550 and AtCg00560 and AtCg00570 and AtCg00580 and AtCg00690 and AtCg00700
   KEGG R09503; MetaNetX MNXR112923

5903. photosystem II, EC 1.10.3.9
   2 H2O, water [chloroplast] + 4 H+, proton [chloroplast] + 4 Photon [chloroplast] + 2 Plastoquinone-9 [chloroplast] + 0.00847227 prot_G00024 [chloroplast] + 0.00585607 prot_G00137 [chloroplast] + 0.00852701 prot_G00232 [chloroplast] + 0.0043989 prot_G00284 [chloroplast] + 0.00411388 prot_G00503 [chloroplast] + 0.00354605 prot_G00579 [chloroplast] + 0.00334461 prot_G00816 [chloroplast] + 0.00721216 prot_G01079 [chloroplast] + 0.0106338 prot_G01365 [chloroplast] + 0.0170967 prot_G01639 [chloroplast] + 0.0033811 prot_G01664 [chloroplast] + 0.0118793 prot_G01706 [chloroplast] + 0.014829 prot_G01779 [chloroplast] + 0.0144323 prot_P56761 [chloroplast] + 0.00342562 prot_P56779 [chloroplast] + 0.00150243 prot_P56781 [chloroplast] + 0.0025454 prot_P56782 [chloroplast] + 0.00239724 prot_P56790 [chloroplast] + 0.00163125 prot_P60129 [chloroplast] + 0.00139477 prot_P61839 [chloroplast] + 0.00161446 prot_P62095 [chloroplast] + 0.00152104 prot_P62100 [chloroplast] + 0.00138054 prot_P62109 [chloroplast] + 0.00172321 prot_P62113 [chloroplast] -> O2, oxygen [chloroplast] + 4 H+, proton [thylakoidLumen] + 2 Plastoquinol-9 [chloroplast]
   Genes: ATTanz_1_CG10190 and ATTanz_1_CG10430 and ATTanz_1_CG10930 and ATTanz_1_CG11260 and ATTanz_1_1G15490 and ATTanz_1_1G42390 and ATTanz_1_1G59910 and ATTanz_1_1G70640 and ATTanz_1_2G14190 and ATTanz_1_2G29960 and ATTanz_1_3G30260 and ATTanz_1_4G28350 and ATTanz_1_5G66040 and AtCg00070 and AtCg00080 and AtCg00220 and AtCg00270 and AtCg00300 and AtCg00550 and AtCg00560 and AtCg00570 and AtCg00580 and AtCg00690 and AtCg00700
   KEGG R09503; MetaNetX MNXR112923

5904. photosystem II, EC 1.10.3.9
   2 H2O, water [chloroplast] + 4 H+, proton [chloroplast] + 4 Photon [chloroplast] + 2 Plastoquinone-9 [chloroplast] + 0.00847227 prot_G00024 [chloroplast] + 0.00585607 prot_G00137 [chloroplast] + 0.00852701 prot_G00232 [chloroplast] + 0.0043989 prot_G00284 [chloroplast] + 0.00411388 prot_G00503 [chloroplast] + 0.00354605 prot_G00579 [chloroplast] + 0.00334461 prot_G00816 [chloroplast] + 0.00721216 prot_G01079 [chloroplast] + 0.0106338 prot_G01365 [chloroplast] + 0.0162694 prot_G01576 [chloroplast] + 0.0118793 prot_G01706 [chloroplast] + 0.0033811 prot_G01722 [chloroplast] + 0.014829 prot_G01779 [chloroplast] + 0.0144323 prot_P56761 [chloroplast] + 0.00342562 prot_P56779 [chloroplast] + 0.00150243 prot_P56781 [chloroplast] + 0.0025454 prot_P56782 [chloroplast] + 0.00239724 prot_P56790 [chloroplast] + 0.00163125 prot_P60129 [chloroplast] + 0.00139477 prot_P61839 [chloroplast] + 0.00161446 prot_P62095 [chloroplast] + 0.00152104 prot_P62100 [chloroplast] + 0.00138054 prot_P62109 [chloroplast] + 0.00172321 prot_P62113 [chloroplast] -> O2, oxygen [chloroplast] + 4 H+, proton [thylakoidLumen] + 2 Plastoquinol-9 [chloroplast]
   Genes: ATTanz_1_CG10190 and ATTanz_1_CG10430 and ATTanz_1_CG10730 and ATTanz_1_CG11460 and ATTanz_1_1G15490 and ATTanz_1_1G42390 and ATTanz_1_1G59910 and ATTanz_1_1G70640 and ATTanz_1_2G14190 and ATTanz_1_2G29960 and ATTanz_1_3G30260 and ATTanz_1_4G28350 and ATTanz_1_5G66040 and AtCg00070 and AtCg00080 and AtCg00220 and AtCg00270 and AtCg00300 and AtCg00550 and AtCg00560 and AtCg00570 and AtCg00580 and AtCg00690 and AtCg00700
   KEGG R09503; MetaNetX MNXR112923

5905. photosystem II, EC 1.10.3.9
   2 H2O, water [chloroplast] + 4 H+, proton [chloroplast] + 4 Photon [chloroplast] + 2 Plastoquinone-9 [chloroplast] + 0.00847227 prot_G00024 [chloroplast] + 0.00585607 prot_G00137 [chloroplast] + 0.00852701 prot_G00232 [chloroplast] + 0.0043989 prot_G00284 [chloroplast] + 0.00411388 prot_G00503 [chloroplast] + 0.00354605 prot_G00579 [chloroplast] + 0.00334461 prot_G00816 [chloroplast] + 0.00721216 prot_G01079 [chloroplast] + 0.0106338 prot_G01365 [chloroplast] + 0.0266649 prot_G01696 [chloroplast] + 0.0170967 prot_G01717 [chloroplast] + 0.0033811 prot_G01740 [chloroplast] + 0.0118793 prot_G01761 [chloroplast] + 0.0144323 prot_P56761 [chloroplast] + 0.00342562 prot_P56779 [chloroplast] + 0.00150243 prot_P56781 [chloroplast] + 0.0025454 prot_P56782 [chloroplast] + 0.00239724 prot_P56790 [chloroplast] + 0.00163125 prot_P60129 [chloroplast] + 0.00139477 prot_P61839 [chloroplast] + 0.00161446 prot_P62095 [chloroplast] + 0.00152104 prot_P62100 [chloroplast] + 0.00138054 prot_P62109 [chloroplast] + 0.00172321 prot_P62113 [chloroplast] -> O2, oxygen [chloroplast] + 4 H+, proton [thylakoidLumen] + 2 Plastoquinol-9 [chloroplast]
   Genes: ATTanz_1_CG10590 and ATTanz_1_CG11150 and ATTanz_1_CG11160 and ATTanz_1_CG12230 and ATTanz_1_1G15490 and ATTanz_1_1G42390 and ATTanz_1_1G59910 and ATTanz_1_1G70640 and ATTanz_1_2G14190 and ATTanz_1_2G29960 and ATTanz_1_3G30260 and ATTanz_1_4G28350 and ATTanz_1_5G66040 and AtCg00070 and AtCg00080 and AtCg00220 and AtCg00270 and AtCg00300 and AtCg00550 and AtCg00560 and AtCg00570 and AtCg00580 and AtCg00690 and AtCg00700
   KEGG R09503; MetaNetX MNXR112923

Subsystem: Lightreactions